Miscellaneous in Homo sapiens
Subsystem of ecModel_batch (SysBioChalmers/EnzymeConstrained_humanModels), a genome-scale metabolic model of Homo sapiens. It holds 189 reactions and 65 genes.

1. HMR_5363, EC 3.6.1.25
   H2O + triphosphate => H+ + Pi + PPi  (cytosol)

2. HMR_8617
   H2O + triphosphate => H+ + Pi + PPi  (mitochondria)

3. (arm)
   CO2 + H2O => pmet_HMR_3955  (cytosol)
   Genes: CA12 or CA2 or CA9 or CA14 or CA6 or CA1 or NAE1 or CA3 or CA4 or CA7 or CA5B or CA5A or CA8 or CA13

4. (No1)
   6.6138e-11 prot_O43570 [extracellular] + pmet_HMR_3955 [cytosol] => H+ [cytosol] + HCO3- [cytosol]
   Genes: CA12

5. (No2)
   6.6138e-11 prot_P00918 [extracellular] + pmet_HMR_3955 [cytosol] => H+ [cytosol] + HCO3- [cytosol]
   Genes: CA2

6. (No3)
   6.6138e-11 prot_Q16790 [extracellular] + pmet_HMR_3955 [cytosol] => H+ [cytosol] + HCO3- [cytosol]
   Genes: CA9

7. (No4)
   6.6138e-11 prot_Q9ULX7 [extracellular] + pmet_HMR_3955 [cytosol] => H+ [cytosol] + HCO3- [cytosol]
   Genes: CA14

8. (No5)
   6.6138e-11 prot_P23280 [extracellular] + pmet_HMR_3955 [cytosol] => H+ [cytosol] + HCO3- [cytosol]
   Genes: CA6

9. (No6)
   6.6138e-11 prot_P00915 [extracellular] + pmet_HMR_3955 [cytosol] => H+ [cytosol] + HCO3- [cytosol]
   Genes: CA1

10. (No7)
   6.6138e-11 prot_Q13564 [extracellular] + pmet_HMR_3955 [cytosol] => H+ [cytosol] + HCO3- [cytosol]
   Genes: NAE1

11. (No8)
   6.6138e-11 prot_P07451 [extracellular] + pmet_HMR_3955 [cytosol] => H+ [cytosol] + HCO3- [cytosol]
   Genes: CA3

12. (No9)
   6.6138e-11 prot_P22748 [extracellular] + pmet_HMR_3955 [cytosol] => H+ [cytosol] + HCO3- [cytosol]
   Genes: CA4

13. (No10)
   6.6138e-11 prot_P43166 [extracellular] + pmet_HMR_3955 [cytosol] => H+ [cytosol] + HCO3- [cytosol]
   Genes: CA7

14. (No11)
   6.6138e-11 prot_Q9Y2D0 [extracellular] + pmet_HMR_3955 [cytosol] => H+ [cytosol] + HCO3- [cytosol]
   Genes: CA5B

15. (No12)
   6.6138e-11 prot_P35218 [extracellular] + pmet_HMR_3955 [cytosol] => H+ [cytosol] + HCO3- [cytosol]
   Genes: CA5A

16. (No13)
   6.6138e-11 prot_P35219 [extracellular] + pmet_HMR_3955 [cytosol] => H+ [cytosol] + HCO3- [cytosol]
   Genes: CA8

17. (No14)
   6.6138e-11 prot_Q8N1Q1 [extracellular] + pmet_HMR_3955 [cytosol] => H+ [cytosol] + HCO3- [cytosol]
   Genes: CA13

18. (arm)
   2 H2O2 => pmet_HMR_3984  (peroxisome)
   Genes: CAT or ABTB2

19. (No1)
   2.5602e-09 prot_P04040 [extracellular] + pmet_HMR_3984 [peroxisome] => 2 H2O [peroxisome] + O2 [peroxisome]
   Genes: CAT

20. (No2)
   pmet_HMR_3984 [peroxisome] + 2.5602e-09 prot_Q8N961 [extracellular] => 2 H2O [peroxisome] + O2 [peroxisome]
   Genes: ABTB2

21. (arm)
   H2O2 + methanol => pmet_HMR_4201  (cytosol)
   Genes: PRDX6 or EPX or CAT or PXDN or PXDNL or LPO

22. (No1)
   2.9026e-07 prot_P30041 [extracellular] + pmet_HMR_4201 [cytosol] => formaldehyde [cytosol] + 2 H2O [cytosol]
   Genes: PRDX6

23. (No2)
   4.5314e-05 prot_P11678 [extracellular] + pmet_HMR_4201 [cytosol] => formaldehyde [cytosol] + 2 H2O [cytosol]
   Genes: EPX

24. (No3)
   1.2801e-09 prot_P04040 [extracellular] + pmet_HMR_4201 [cytosol] => formaldehyde [cytosol] + 2 H2O [cytosol]
   Genes: CAT

25. (No4)
   4.5314e-05 prot_Q92626 [extracellular] + pmet_HMR_4201 [cytosol] => formaldehyde [cytosol] + 2 H2O [cytosol]
   Genes: PXDN

26. (No5)
   4.5314e-05 prot_A1KZ92 [extracellular] + pmet_HMR_4201 [cytosol] => formaldehyde [cytosol] + 2 H2O [cytosol]
   Genes: PXDNL

27. (No6)
   4.5314e-05 prot_P22079 [extracellular] + pmet_HMR_4201 [cytosol] => formaldehyde [cytosol] + 2 H2O [cytosol]
   Genes: LPO

28. (arm)
   methanol + NAD+ => pmet_HMR_4202  (cytosol)
   Genes: ADHFE1 or ADH6 or PTGR3 or ADH1A or ADH7 or ADH1B or ADH5 or ADH4 or ADH1C

29. (No1)
   0.0064977 prot_Q8IWW8 [extracellular] + pmet_HMR_4202 [cytosol] => formaldehyde [cytosol] + H+ [cytosol] + NADH [cytosol]
   Genes: ADHFE1

30. (No2)
   0.00038742 prot_P28332 [extracellular] + pmet_HMR_4202 [cytosol] => formaldehyde [cytosol] + H+ [cytosol] + NADH [cytosol]
   Genes: ADH6

31. (No3)
   0.00057249 prot_Q8N4Q0 [extracellular] + pmet_HMR_4202 [cytosol] => formaldehyde [cytosol] + H+ [cytosol] + NADH [cytosol]
   Genes: PTGR3

32. (No4)
   0.00038742 prot_P07327 [extracellular] + pmet_HMR_4202 [cytosol] => formaldehyde [cytosol] + H+ [cytosol] + NADH [cytosol]
   Genes: ADH1A

33. (No5)
   0.00038742 prot_P40394 [extracellular] + pmet_HMR_4202 [cytosol] => formaldehyde [cytosol] + H+ [cytosol] + NADH [cytosol]
   Genes: ADH7

34. (No6)
   0.00038742 prot_P00325 [extracellular] + pmet_HMR_4202 [cytosol] => formaldehyde [cytosol] + H+ [cytosol] + NADH [cytosol]
   Genes: ADH1B

35. (No7)
   1.5288e-07 prot_P11766 [extracellular] + pmet_HMR_4202 [cytosol] => formaldehyde [cytosol] + H+ [cytosol] + NADH [cytosol]
   Genes: ADH5

36. (No8)
   0.00038742 prot_P08319 [extracellular] + pmet_HMR_4202 [cytosol] => formaldehyde [cytosol] + H+ [cytosol] + NADH [cytosol]
   Genes: ADH4

37. (No9)
   0.00038742 prot_P00326 [extracellular] + pmet_HMR_4202 [cytosol] => formaldehyde [cytosol] + H+ [cytosol] + NADH [cytosol]
   Genes: ADH1C

38. (arm)
   CO2 + H2O => pmet_HMR_5406  (cytosol)
   Genes: CA12 or CA2 or CA9 or CA14 or CA6 or CA1 or NAE1 or CA3 or CA4 or CA7 or CA5B or CA5A or CA8 or CA13

39. (No1)
   6.6138e-11 prot_O43570 [extracellular] + pmet_HMR_5406 [cytosol] => carbonate [cytosol]
   Genes: CA12

40. (reversible) (arm)
   carbonate => pmet_HMR_5406_REV  (cytosol)
   Genes: CA12 or CA2 or CA9 or CA14 or CA6 or CA1 or NAE1 or CA3 or CA4 or CA7 or CA5B or CA5A or CA8 or CA13

41. (reversible) (No1)
   6.6138e-11 prot_O43570 [extracellular] + pmet_HMR_5406_REV [cytosol] => CO2 [cytosol] + H2O [cytosol]
   Genes: CA12

42. (reversible) (No2)
   6.6138e-11 prot_P00918 [extracellular] + pmet_HMR_5406_REV [cytosol] => CO2 [cytosol] + H2O [cytosol]
   Genes: CA2

43. (reversible) (No3)
   6.6138e-11 prot_Q16790 [extracellular] + pmet_HMR_5406_REV [cytosol] => CO2 [cytosol] + H2O [cytosol]
   Genes: CA9

44. (reversible) (No4)
   6.6138e-11 prot_Q9ULX7 [extracellular] + pmet_HMR_5406_REV [cytosol] => CO2 [cytosol] + H2O [cytosol]
   Genes: CA14

45. (reversible) (No5)
   6.6138e-11 prot_P23280 [extracellular] + pmet_HMR_5406_REV [cytosol] => CO2 [cytosol] + H2O [cytosol]
   Genes: CA6

46. (reversible) (No6)
   6.6138e-11 prot_P00915 [extracellular] + pmet_HMR_5406_REV [cytosol] => CO2 [cytosol] + H2O [cytosol]
   Genes: CA1

47. (reversible) (No7)
   6.6138e-11 prot_Q13564 [extracellular] + pmet_HMR_5406_REV [cytosol] => CO2 [cytosol] + H2O [cytosol]
   Genes: NAE1

48. (reversible) (No8)
   6.6138e-11 prot_P07451 [extracellular] + pmet_HMR_5406_REV [cytosol] => CO2 [cytosol] + H2O [cytosol]
   Genes: CA3

49. (reversible) (No9)
   6.6138e-11 prot_P22748 [extracellular] + pmet_HMR_5406_REV [cytosol] => CO2 [cytosol] + H2O [cytosol]
   Genes: CA4

50. (reversible) (No10)
   6.6138e-11 prot_P43166 [extracellular] + pmet_HMR_5406_REV [cytosol] => CO2 [cytosol] + H2O [cytosol]
   Genes: CA7

51. (reversible) (No11)
   6.6138e-11 prot_Q9Y2D0 [extracellular] + pmet_HMR_5406_REV [cytosol] => CO2 [cytosol] + H2O [cytosol]
   Genes: CA5B

52. (reversible) (No12)
   6.6138e-11 prot_P35218 [extracellular] + pmet_HMR_5406_REV [cytosol] => CO2 [cytosol] + H2O [cytosol]
   Genes: CA5A

53. (reversible) (No13)
   6.6138e-11 prot_P35219 [extracellular] + pmet_HMR_5406_REV [cytosol] => CO2 [cytosol] + H2O [cytosol]
   Genes: CA8

54. (reversible) (No14)
   6.6138e-11 prot_Q8N1Q1 [extracellular] + pmet_HMR_5406_REV [cytosol] => CO2 [cytosol] + H2O [cytosol]
   Genes: CA13

55. (No2)
   6.6138e-11 prot_P00918 [extracellular] + pmet_HMR_5406 [cytosol] => carbonate [cytosol]
   Genes: CA2

56. (No3)
   6.6138e-11 prot_Q16790 [extracellular] + pmet_HMR_5406 [cytosol] => carbonate [cytosol]
   Genes: CA9

57. (No4)
   6.6138e-11 prot_Q9ULX7 [extracellular] + pmet_HMR_5406 [cytosol] => carbonate [cytosol]
   Genes: CA14

58. (No5)
   6.6138e-11 prot_P23280 [extracellular] + pmet_HMR_5406 [cytosol] => carbonate [cytosol]
   Genes: CA6

59. (No6)
   6.6138e-11 prot_P00915 [extracellular] + pmet_HMR_5406 [cytosol] => carbonate [cytosol]
   Genes: CA1

60. (No7)
   6.6138e-11 prot_Q13564 [extracellular] + pmet_HMR_5406 [cytosol] => carbonate [cytosol]
   Genes: NAE1

61. (No8)
   6.6138e-11 prot_P07451 [extracellular] + pmet_HMR_5406 [cytosol] => carbonate [cytosol]
   Genes: CA3

62. (No9)
   6.6138e-11 prot_P22748 [extracellular] + pmet_HMR_5406 [cytosol] => carbonate [cytosol]
   Genes: CA4

63. (No10)
   6.6138e-11 prot_P43166 [extracellular] + pmet_HMR_5406 [cytosol] => carbonate [cytosol]
   Genes: CA7

64. (No11)
   6.6138e-11 prot_Q9Y2D0 [extracellular] + pmet_HMR_5406 [cytosol] => carbonate [cytosol]
   Genes: CA5B

65. (No12)
   6.6138e-11 prot_P35218 [extracellular] + pmet_HMR_5406 [cytosol] => carbonate [cytosol]
   Genes: CA5A

66. (No13)
   6.6138e-11 prot_P35219 [extracellular] + pmet_HMR_5406 [cytosol] => carbonate [cytosol]
   Genes: CA8

67. (No14)
   6.6138e-11 prot_Q8N1Q1 [extracellular] + pmet_HMR_5406 [cytosol] => carbonate [cytosol]
   Genes: CA13

68. (arm)
   H2O + PPi => pmet_HMR_7794  (nucleus)
   Genes: LHPP or PPA2 or PRUNE1 or PPA1

69. (No1)
   4.9759e-06 prot_Q9H008 [extracellular] + pmet_HMR_7794 [nucleus] => H+ [nucleus] + 2 Pi [nucleus]
   Genes: LHPP

70. (No2)
   4.9759e-06 prot_Q9H2U2 [extracellular] + pmet_HMR_7794 [nucleus] => H+ [nucleus] + 2 Pi [nucleus]
   Genes: PPA2

71. (No3)
   4.9759e-06 prot_Q86TP1 [extracellular] + pmet_HMR_7794 [nucleus] => H+ [nucleus] + 2 Pi [nucleus]
   Genes: PRUNE1

72. (No4)
   4.9759e-06 prot_Q15181 [extracellular] + pmet_HMR_7794 [nucleus] => H+ [nucleus] + 2 Pi [nucleus]
   Genes: PPA1

73. (arm)
   CO2 + H2O => pmet_HMR_8751  (mitochondria)
   Genes: CA5B or CA5A

74. (No1)
   6.6138e-11 prot_Q9Y2D0 [extracellular] + pmet_HMR_8751 [mitochondria] => carbonate [mitochondria]
   Genes: CA5B

75. (reversible) (arm)
   carbonate => pmet_HMR_8751_REV  (mitochondria)
   Genes: CA5B or CA5A

76. (reversible) (No1)
   6.6138e-11 prot_Q9Y2D0 [extracellular] + pmet_HMR_8751_REV [mitochondria] => CO2 [mitochondria] + H2O [mitochondria]
   Genes: CA5B

77. (reversible) (No2)
   6.6138e-11 prot_P35218 [extracellular] + pmet_HMR_8751_REV [mitochondria] => CO2 [mitochondria] + H2O [mitochondria]
   Genes: CA5A

78. (No2)
   6.6138e-11 prot_P35218 [extracellular] + pmet_HMR_8751 [mitochondria] => carbonate [mitochondria]
   Genes: CA5A

79. (arm)
   H2O2 + methanol => pmet_HMR_8752  (lysosome)
   Genes: MPO or TPO or PRDX6 or EPX or LPO or ENSG00000277603

80. (No1)
   8.6806e-07 prot_P05164 [extracellular] + pmet_HMR_8752 [lysosome] => formaldehyde [lysosome] + 2 H2O [lysosome]
   Genes: MPO

81. (No2)
   8.0283e-06 prot_P07202 [extracellular] + pmet_HMR_8752 [lysosome] => formaldehyde [lysosome] + 2 H2O [lysosome]
   Genes: TPO

82. (No3)
   2.9026e-07 prot_P30041 [extracellular] + pmet_HMR_8752 [lysosome] => formaldehyde [lysosome] + 2 H2O [lysosome]
   Genes: PRDX6

83. (No4)
   4.5314e-05 prot_P11678 [extracellular] + pmet_HMR_8752 [lysosome] => formaldehyde [lysosome] + 2 H2O [lysosome]
   Genes: EPX

84. (No5)
   4.5314e-05 prot_P22079 [extracellular] + pmet_HMR_8752 [lysosome] => formaldehyde [lysosome] + 2 H2O [lysosome]
   Genes: LPO

85. Thioredoxin (Ubiquinone 10) Reductase (NADPH) (No1)
   H+ [cytosol] + NADPH [cytosol] + ubiquinone [cytosol] + 8.3417e-06 prot_Q16881 [extracellular] => NADP+ [cytosol] + ubiquinol [cytosol]
   Genes: TXNRD1

86. Thioredoxin (Ubiquinone 10) Reductase (NADH) (No1)
   H+ [cytosol] + NADH [cytosol] + ubiquinone [cytosol] + 0.0013889 prot_Q16881 [extracellular] => NAD+ [cytosol] + ubiquinol [cytosol]
   Genes: TXNRD1

87. Sterol O-Acyltransferase (arm)
   cholesterol + (2E)-hexadecenoyl-CoA => pmet_r1165  (endoplasmic reticulum)
   Genes: SOAT1 or SOAT2

88. Sterol O-Acyltransferase (No1)
   2.69e-08 prot_P35610 [extracellular] + pmet_r1165 [endoplasmic reticulum] => cholesterol-ester-palmn [endoplasmic reticulum] + CoA [endoplasmic reticulum]
   Genes: SOAT1

89. Sterol O-Acyltransferase (No2)
   2.69e-08 prot_O75908 [extracellular] + pmet_r1165 [endoplasmic reticulum] => cholesterol-ester-palmn [endoplasmic reticulum] + CoA [endoplasmic reticulum]
   Genes: SOAT2

90. Glycerol-3-Phosphate 1-O-Acyltransferase (arm)
   sn-glycerol-3-phosphate + (2E)-hexadecenoyl-CoA => pmet_r1186  (cytosol)
   Genes: GPAT3 or GPAT4

91. Glycerol-3-Phosphate 1-O-Acyltransferase (No1)
   0.0030259 prot_Q53EU6 [extracellular] + pmet_r1186 [cytosol] => 1-acylglycerol-3P-palmn [cytosol] + CoA [cytosol]
   Genes: GPAT3

92. Glycerol-3-Phosphate 1-O-Acyltransferase (No2)
   0.0030259 prot_Q86UL3 [extracellular] + pmet_r1186 [cytosol] => 1-acylglycerol-3P-palmn [cytosol] + CoA [cytosol]
   Genes: GPAT4

93. D-Galactosyl-N-Acetyl-D-Galactosaminyl- (N-Acetylneuraminyl)-D- Galactosyl-D-Glucosylceramide Galactohydrolase (No1)
   H2O + GM1 + 1.9069e-06 prot_P16278 => galactose + GM2  (extracellular)
   Genes: GLB1

94. Acyl-CoA Oxidase (arm)
   butyryl-CoA + ubiquinone => pmet_r1446  (mitochondria)
   Genes: ACOX3 or ACOX1

95. Acyl-CoA Oxidase (No1)
   0.0012346 prot_O15254 [extracellular] + pmet_r1446 [mitochondria] => crotonyl-CoA [mitochondria] + ubiquinol [mitochondria]
   Genes: ACOX3

96. Acyl-CoA Oxidase (No2)
   0.0012346 prot_Q15067 [extracellular] + pmet_r1446 [mitochondria] => crotonyl-CoA [mitochondria] + ubiquinol [mitochondria]
   Genes: ACOX1

97. P-Cresol Sulfate Formation from P-Cresol (No1)
   PAPS [cytosol] + P-Cresol [cytosol] + 0.0022401 prot_P50225 [extracellular] => PAP [cytosol] + P-Cresol Sulfate [cytosol]
   Genes: SULT1A1

98. Exchange of 5-S-Glutathionyl-L-Dopa
   5-S-glutathionyl-L-dopa [extracellular] => 5-S-glutathionyl-L-dopa [boundary]

99. Exchange of 5-S-Glutathionyl-L-Dopa (reversible)
   5-S-glutathionyl-L-dopa [boundary] => 5-S-glutathionyl-L-dopa [extracellular]

100. Exchange of 5-S-Cysteinylglycine Dopa
   5-S-Cysteinylglycine Dopa [extracellular] => 5-S-Cysteinylglycine Dopa [boundary]

101. Exchange of 5-S-Cysteinylglycine Dopa (reversible)
   5-S-Cysteinylglycine Dopa [boundary] => 5-S-Cysteinylglycine Dopa [extracellular]

102. Exchange of Galactosyl Glucosyl Ceramide
   Galactosyl Glucosyl Ceramide [extracellular] => Galactosyl Glucosyl Ceramide [boundary]

103. Exchange of Galactosyl Glucosyl Ceramide (reversible)
   Galactosyl Glucosyl Ceramide [boundary] => Galactosyl Glucosyl Ceramide [extracellular]

104. Exchange of Gibberellin A1
   GA1 [extracellular] => GA1 [boundary]

105. Exchange of Gibberellin A1 (reversible)
   GA1 [boundary] => GA1 [extracellular]

106. Exchange of Ganglioside Gm1
   Ganglioside Gm1 [extracellular] => Ganglioside Gm1 [boundary]

107. Exchange of Ganglioside Gm1 (reversible)
   Ganglioside Gm1 [boundary] => Ganglioside Gm1 [extracellular]

108. Exchange of N-Acetyl-Beta-D-Galactosaminyl-(1->4)-[Alpha-N-Acetylneuraminosyl-(2->3)]-Beta-D-Galactosyl-Beta-D-Glucosyl-(1<->1)-Ceramide Anion
   N-Acetyl-Beta-D-Galactosaminyl-(1->4)-[Alpha-N-Acetylneuraminosyl-(2->3)]-Beta-D-Galactosyl-Beta-D-Glucosyl-(1<->1)-Ceramide Anion [extracellular] => N-Acetyl-Beta-D-Galactosaminyl-(1->4)-[Alpha-N-Acetylneuraminosyl-(2->3)]-Beta-D-Galactosyl-Beta-D-Glucosyl-(1<->1)-Ceramide Anion [boundary]

109. Exchange of N-Acetyl-Beta-D-Galactosaminyl-(1->4)-[Alpha-N-Acetylneuraminosyl-(2->3)]-Beta-D-Galactosyl-Beta-D-Glucosyl-(1<->1)-Ceramide Anion (reversible)
   N-Acetyl-Beta-D-Galactosaminyl-(1->4)-[Alpha-N-Acetylneuraminosyl-(2->3)]-Beta-D-Galactosyl-Beta-D-Glucosyl-(1<->1)-Ceramide Anion [boundary] => N-Acetyl-Beta-D-Galactosaminyl-(1->4)-[Alpha-N-Acetylneuraminosyl-(2->3)]-Beta-D-Galactosyl-Beta-D-Glucosyl-(1<->1)-Ceramide Anion [extracellular]

110. Exchange of Gm1B
   GM1b [extracellular] => GM1b [boundary]

111. Exchange of Gm1B (reversible)
   GM1b [boundary] => GM1b [extracellular]

112. Exchange of Gd1B
   GD1b [extracellular] => GD1b [boundary]

113. Exchange of Gd1B (reversible)
   GD1b [boundary] => GD1b [extracellular]

114. Exchange of Gt1B
   GT1b [extracellular] => GT1b [boundary]

115. Exchange of Gt1B (reversible)
   GT1b [boundary] => GT1b [extracellular]

116. NADH:Ferricytochrome-B5 Oxidoreductase (arm)
   2 ferricytochrome B5 + NADH => pmet_r0023  (cytosol)
   Genes: CYB5R3 or CYB5R1 or CYB5R2

117. NADH:Ferricytochrome-B5 Oxidoreductase (No1)
   9.2593e-07 prot_P00387 [extracellular] + pmet_r0023 [cytosol] => 2 ferrocytochrome B5 [cytosol] + H+ [cytosol] + NAD+ [cytosol]
   Genes: CYB5R3

118. Steroyl Coenzyme A, Hydrogen-Donor:Oxygen Oxidoreductase Polyunsaturated Fatty Acid Biosynthesis (arm)
   2 ferrocytochrome B5 + 2 H+ + O2 + palmitoyl-CoA => pmet_r0510  (cytosol)
   Genes: SCD or SCD5

119. Steroyl Coenzyme A, Hydrogen-Donor:Oxygen Oxidoreductase Polyunsaturated Fatty Acid Biosynthesis (No1)
   0.00079365 prot_O00767 [extracellular] + pmet_r0510 [cytosol] => 2 ferricytochrome B5 [cytosol] + 2 H2O [cytosol] + palmitoleoyl-CoA [cytosol]
   Genes: SCD

120. Steroyl Coenzyme A, Hydrogen-Donor:Oxygen Oxidoreductase Polyunsaturated Fatty Acid Biosynthesis (No2)
   0.00079365 prot_Q86SK9 [extracellular] + pmet_r0510 [cytosol] => 2 ferricytochrome B5 [cytosol] + 2 H2O [cytosol] + palmitoleoyl-CoA [cytosol]
   Genes: SCD5

121. Steroyl Coenzyme A, Hydrogen-Donor:Oxygen Oxidoreductase Polyunsaturated Fatty Acid Biosynthesis (arm)
   2 ferrocytochrome B5 + 2 H+ + O2 + stearoyl-CoA => pmet_r0511  (cytosol)
   Genes: SCD or SCD5

122. Steroyl Coenzyme A, Hydrogen-Donor:Oxygen Oxidoreductase Polyunsaturated Fatty Acid Biosynthesis (No1)
   0.00079365 prot_O00767 [extracellular] + pmet_r0511 [cytosol] => 2 ferricytochrome B5 [cytosol] + 2 H2O [cytosol] + oleoyl-CoA [cytosol]
   Genes: SCD

123. Steroyl Coenzyme A, Hydrogen-Donor:Oxygen Oxidoreductase Polyunsaturated Fatty Acid Biosynthesis (No2)
   0.00079365 prot_Q86SK9 [extracellular] + pmet_r0511 [cytosol] => 2 ferricytochrome B5 [cytosol] + 2 H2O [cytosol] + oleoyl-CoA [cytosol]
   Genes: SCD5

124. NADH:Ferricytochrome-B5 Oxidoreductase (No2)
   9.2593e-07 prot_Q9UHQ9 [extracellular] + pmet_r0023 [cytosol] => 2 ferrocytochrome B5 [cytosol] + H+ [cytosol] + NAD+ [cytosol]
   Genes: CYB5R1

125. NADH:Ferricytochrome-B5 Oxidoreductase (No3)
   9.2593e-07 prot_Q6BCY4 [extracellular] + pmet_r0023 [cytosol] => 2 ferrocytochrome B5 [cytosol] + H+ [cytosol] + NAD+ [cytosol]
   Genes: CYB5R2

126. 2-Amino-4-Hydroxy-6- (Erythro-1, 2, 3-Trihydroxypropyl) Dihydropteridine Triphosphate Phosphohydrolase (Alkaline Optimum) (No1)
   3 H2O + 6-[(1S,2R)-1,2-dihydroxy-3-triphosphooxypropyl]-7,8-dihydropterin + 2.8607e-07 prot_P05186 => dihydroneopterin + 2 H+ + 3 Pi  (extracellular)
   Genes: ALPL

127. 2-Amino-4-Hydroxy-6- (Erythro-1, 2, 3-Trihydroxypropyl) Dihydropteridine Triphosphate Phosphohydrolase (Alkaline Optimum) (reversible) (No1)
   dihydroneopterin + 2 H+ + 3 Pi + 2.8607e-07 prot_P05186 => 3 H2O + 6-[(1S,2R)-1,2-dihydroxy-3-triphosphooxypropyl]-7,8-dihydropterin  (extracellular)
   Genes: ALPL

128. 3, 4-Dihydroxymandelaldehyde:NAD+ Oxidoreductase Tyrosine Metabolism (arm)
   H2O + NAD+ + 3,4-dihydroxymandelaldehyde => pmet_r0752  (mitochondria)
   Genes: ALDH3B1 or ALDH3A1 or ALDH3B2 or ALDH1A3

129. 3, 4-Dihydroxymandelaldehyde:NAD+ Oxidoreductase Tyrosine Metabolism (No1)
   6.132e-06 prot_P43353 [extracellular] + pmet_r0752 [mitochondria] => 2 H+ [mitochondria] + NADH [mitochondria] + 3,4-dihydroxymandelate [mitochondria]
   Genes: ALDH3B1

130. 3, 4-Dihydroxymandelaldehyde:NAD+ Oxidoreductase Tyrosine Metabolism (reversible) (arm)
   2 H+ + NADH + 3,4-dihydroxymandelate => pmet_r0752_REV  (mitochondria)
   Genes: ALDH3B1 or ALDH3A1 or ALDH3B2 or ALDH1A3

131. 3, 4-Dihydroxymandelaldehyde:NAD+ Oxidoreductase Tyrosine Metabolism (reversible) (No1)
   5.2411e-06 prot_P43353 [extracellular] + pmet_r0752_REV [mitochondria] => H2O [mitochondria] + NAD+ [mitochondria] + 3,4-dihydroxymandelaldehyde [mitochondria]
   Genes: ALDH3B1

132. 3, 4-Dihydroxymandelaldehyde:NADP+ Oxidoreductase Tyrosine Metabolism (arm)
   H2O + NADP+ + 3,4-dihydroxymandelaldehyde => pmet_r0753  (mitochondria)
   Genes: ALDH3B1 or ALDH3A1 or ALDH3B2 or ALDH1A3

133. 3, 4-Dihydroxymandelaldehyde:NADP+ Oxidoreductase Tyrosine Metabolism (No1)
   7.1592e-06 prot_P43353 [extracellular] + pmet_r0753 [mitochondria] => 2 H+ [mitochondria] + NADPH [mitochondria] + 3,4-dihydroxymandelate [mitochondria]
   Genes: ALDH3B1

134. 3, 4-Dihydroxymandelaldehyde:NADP+ Oxidoreductase Tyrosine Metabolism (No2)
   7.1592e-06 prot_P30838 [extracellular] + pmet_r0753 [mitochondria] => 2 H+ [mitochondria] + NADPH [mitochondria] + 3,4-dihydroxymandelate [mitochondria]
   Genes: ALDH3A1

135. 3, 4-Dihydroxymandelaldehyde:NADP+ Oxidoreductase Tyrosine Metabolism (No3)
   7.1592e-06 prot_P48448 [extracellular] + pmet_r0753 [mitochondria] => 2 H+ [mitochondria] + NADPH [mitochondria] + 3,4-dihydroxymandelate [mitochondria]
   Genes: ALDH3B2

136. 3, 4-Dihydroxymandelaldehyde:NADP+ Oxidoreductase Tyrosine Metabolism (No4)
   7.1592e-06 prot_P47895 [extracellular] + pmet_r0753 [mitochondria] => 2 H+ [mitochondria] + NADPH [mitochondria] + 3,4-dihydroxymandelate [mitochondria]
   Genes: ALDH1A3

137. 3, 4-Dihydroxymandelaldehyde:NAD+ Oxidoreductase Tyrosine Metabolism (reversible) (No2)
   5.2411e-06 prot_P30838 [extracellular] + pmet_r0752_REV [mitochondria] => H2O [mitochondria] + NAD+ [mitochondria] + 3,4-dihydroxymandelaldehyde [mitochondria]
   Genes: ALDH3A1

138. 3, 4-Dihydroxymandelaldehyde:NAD+ Oxidoreductase Tyrosine Metabolism (reversible) (No3)
   5.2411e-06 prot_P48448 [extracellular] + pmet_r0752_REV [mitochondria] => H2O [mitochondria] + NAD+ [mitochondria] + 3,4-dihydroxymandelaldehyde [mitochondria]
   Genes: ALDH3B2

139. 3, 4-Dihydroxymandelaldehyde:NAD+ Oxidoreductase Tyrosine Metabolism (reversible) (No4)
   5.2411e-06 prot_P47895 [extracellular] + pmet_r0752_REV [mitochondria] => H2O [mitochondria] + NAD+ [mitochondria] + 3,4-dihydroxymandelaldehyde [mitochondria]
   Genes: ALDH1A3

140. 3, 4-Dihydroxymandelaldehyde:NAD+ Oxidoreductase Tyrosine Metabolism (No2)
   6.132e-06 prot_P30838 [extracellular] + pmet_r0752 [mitochondria] => 2 H+ [mitochondria] + NADH [mitochondria] + 3,4-dihydroxymandelate [mitochondria]
   Genes: ALDH3A1

141. 3, 4-Dihydroxymandelaldehyde:NAD+ Oxidoreductase Tyrosine Metabolism (No3)
   6.132e-06 prot_P48448 [extracellular] + pmet_r0752 [mitochondria] => 2 H+ [mitochondria] + NADH [mitochondria] + 3,4-dihydroxymandelate [mitochondria]
   Genes: ALDH3B2

142. 3, 4-Dihydroxymandelaldehyde:NAD+ Oxidoreductase Tyrosine Metabolism (No4)
   6.132e-06 prot_P47895 [extracellular] + pmet_r0752 [mitochondria] => 2 H+ [mitochondria] + NADH [mitochondria] + 3,4-dihydroxymandelate [mitochondria]
   Genes: ALDH1A3

143. 3-Methoxy-4-Hydroxyphenylacetaldehyde:NAD+ Oxidoreductase Tyrosine Metabolism (arm)
   H2O + NAD+ + 3-methoxy-4-hydroxyphenylacetaldehyde => pmet_r0754  (mitochondria)
   Genes: ALDH3B1 or ALDH3A1 or ALDH3B2 or ALDH1A3

144. 3-Methoxy-4-Hydroxyphenylacetaldehyde:NAD+ Oxidoreductase Tyrosine Metabolism (No1)
   6.132e-06 prot_P43353 [extracellular] + pmet_r0754 [mitochondria] => 2 H+ [mitochondria] + NADH [mitochondria] + homovanillate [mitochondria]
   Genes: ALDH3B1

145. 3-Methoxy-4-Hydroxyphenylacetaldehyde:NAD+ Oxidoreductase Tyrosine Metabolism (reversible) (arm)
   2 H+ + NADH + homovanillate => pmet_r0754_REV  (mitochondria)
   Genes: ALDH3B1 or ALDH3A1 or ALDH3B2 or ALDH1A3

146. 3-Methoxy-4-Hydroxyphenylacetaldehyde:NAD+ Oxidoreductase Tyrosine Metabolism (reversible) (No1)
   5.2411e-06 prot_P43353 [extracellular] + pmet_r0754_REV [mitochondria] => H2O [mitochondria] + NAD+ [mitochondria] + 3-methoxy-4-hydroxyphenylacetaldehyde [mitochondria]
   Genes: ALDH3B1

147. 3-Methoxy-4-Hydroxyphenylacetaldehyde:NADP+ Oxidoreductase Tyrosine Metabolism (arm)
   H2O + NADP+ + 3-methoxy-4-hydroxyphenylacetaldehyde => pmet_r0755  (mitochondria)
   Genes: ALDH3B1 or ALDH3A1 or ALDH3B2 or ALDH1A3

148. 3-Methoxy-4-Hydroxyphenylacetaldehyde:NADP+ Oxidoreductase Tyrosine Metabolism (No1)
   7.1592e-06 prot_P43353 [extracellular] + pmet_r0755 [mitochondria] => 2 H+ [mitochondria] + NADPH [mitochondria] + homovanillate [mitochondria]
   Genes: ALDH3B1

149. 3-Methoxy-4-Hydroxyphenylacetaldehyde:NADP+ Oxidoreductase Tyrosine Metabolism (No2)
   7.1592e-06 prot_P30838 [extracellular] + pmet_r0755 [mitochondria] => 2 H+ [mitochondria] + NADPH [mitochondria] + homovanillate [mitochondria]
   Genes: ALDH3A1

150. 3-Methoxy-4-Hydroxyphenylacetaldehyde:NADP+ Oxidoreductase Tyrosine Metabolism (No3)
   7.1592e-06 prot_P48448 [extracellular] + pmet_r0755 [mitochondria] => 2 H+ [mitochondria] + NADPH [mitochondria] + homovanillate [mitochondria]
   Genes: ALDH3B2

151. 3-Methoxy-4-Hydroxyphenylacetaldehyde:NADP+ Oxidoreductase Tyrosine Metabolism (No4)
   7.1592e-06 prot_P47895 [extracellular] + pmet_r0755 [mitochondria] => 2 H+ [mitochondria] + NADPH [mitochondria] + homovanillate [mitochondria]
   Genes: ALDH1A3

152. 3-Methoxy-4-Hydroxyphenylacetaldehyde:NAD+ Oxidoreductase Tyrosine Metabolism (reversible) (No2)
   5.2411e-06 prot_P30838 [extracellular] + pmet_r0754_REV [mitochondria] => H2O [mitochondria] + NAD+ [mitochondria] + 3-methoxy-4-hydroxyphenylacetaldehyde [mitochondria]
   Genes: ALDH3A1

153. 3-Methoxy-4-Hydroxyphenylacetaldehyde:NAD+ Oxidoreductase Tyrosine Metabolism (reversible) (No3)
   5.2411e-06 prot_P48448 [extracellular] + pmet_r0754_REV [mitochondria] => H2O [mitochondria] + NAD+ [mitochondria] + 3-methoxy-4-hydroxyphenylacetaldehyde [mitochondria]
   Genes: ALDH3B2

154. 3-Methoxy-4-Hydroxyphenylacetaldehyde:NAD+ Oxidoreductase Tyrosine Metabolism (reversible) (No4)
   5.2411e-06 prot_P47895 [extracellular] + pmet_r0754_REV [mitochondria] => H2O [mitochondria] + NAD+ [mitochondria] + 3-methoxy-4-hydroxyphenylacetaldehyde [mitochondria]
   Genes: ALDH1A3

155. 3-Methoxy-4-Hydroxyphenylacetaldehyde:NAD+ Oxidoreductase Tyrosine Metabolism (No2)
   6.132e-06 prot_P30838 [extracellular] + pmet_r0754 [mitochondria] => 2 H+ [mitochondria] + NADH [mitochondria] + homovanillate [mitochondria]
   Genes: ALDH3A1

156. 3-Methoxy-4-Hydroxyphenylacetaldehyde:NAD+ Oxidoreductase Tyrosine Metabolism (No3)
   6.132e-06 prot_P48448 [extracellular] + pmet_r0754 [mitochondria] => 2 H+ [mitochondria] + NADH [mitochondria] + homovanillate [mitochondria]
   Genes: ALDH3B2

157. 3-Methoxy-4-Hydroxyphenylacetaldehyde:NAD+ Oxidoreductase Tyrosine Metabolism (No4)
   6.132e-06 prot_P47895 [extracellular] + pmet_r0754 [mitochondria] => 2 H+ [mitochondria] + NADH [mitochondria] + homovanillate [mitochondria]
   Genes: ALDH1A3

158. 3-Methoxy-4-Hydroxyphenylglycolaldehyde:NAD+ Oxidoreductase Tyrosine Metabolism (arm)
   H2O + NAD+ + 3-methoxy-4-hydroxyphenylglycolaldehyde => pmet_r0756  (mitochondria)
   Genes: ALDH3B1 or ALDH3A1 or ALDH3B2 or ALDH1A3

159. 3-Methoxy-4-Hydroxyphenylglycolaldehyde:NAD+ Oxidoreductase Tyrosine Metabolism (No1)
   6.132e-06 prot_P43353 [extracellular] + pmet_r0756 [mitochondria] => 2 H+ [mitochondria] + NADH [mitochondria] + vanillylmandelate [mitochondria]
   Genes: ALDH3B1

160. 3-Methoxy-4-Hydroxyphenylglycolaldehyde:NAD+ Oxidoreductase Tyrosine Metabolism (reversible) (arm)
   2 H+ + NADH + vanillylmandelate => pmet_r0756_REV  (mitochondria)
   Genes: ALDH3B1 or ALDH3A1 or ALDH3B2 or ALDH1A3

161. 3-Methoxy-4-Hydroxyphenylglycolaldehyde:NAD+ Oxidoreductase Tyrosine Metabolism (reversible) (No1)
   5.2411e-06 prot_P43353 [extracellular] + pmet_r0756_REV [mitochondria] => H2O [mitochondria] + NAD+ [mitochondria] + 3-methoxy-4-hydroxyphenylglycolaldehyde [mitochondria]
   Genes: ALDH3B1

162. 3-Methoxy-4-Hydroxyphenylglycolaldehyde:NADP+ Oxidoreductase Tyrosine Metabolism (arm)
   H2O + NADP+ + 3-methoxy-4-hydroxyphenylglycolaldehyde => pmet_r0757  (mitochondria)
   Genes: ALDH3B1 or ALDH3A1 or ALDH3B2 or ALDH1A3

163. 3-Methoxy-4-Hydroxyphenylglycolaldehyde:NADP+ Oxidoreductase Tyrosine Metabolism (No1)
   7.1592e-06 prot_P43353 [extracellular] + pmet_r0757 [mitochondria] => 2 H+ [mitochondria] + NADPH [mitochondria] + vanillylmandelate [mitochondria]
   Genes: ALDH3B1

164. 3-Methoxy-4-Hydroxyphenylglycolaldehyde:NADP+ Oxidoreductase Tyrosine Metabolism (No2)
   7.1592e-06 prot_P30838 [extracellular] + pmet_r0757 [mitochondria] => 2 H+ [mitochondria] + NADPH [mitochondria] + vanillylmandelate [mitochondria]
   Genes: ALDH3A1

165. 3-Methoxy-4-Hydroxyphenylglycolaldehyde:NADP+ Oxidoreductase Tyrosine Metabolism (No3)
   7.1592e-06 prot_P48448 [extracellular] + pmet_r0757 [mitochondria] => 2 H+ [mitochondria] + NADPH [mitochondria] + vanillylmandelate [mitochondria]
   Genes: ALDH3B2

166. 3-Methoxy-4-Hydroxyphenylglycolaldehyde:NADP+ Oxidoreductase Tyrosine Metabolism (No4)
   7.1592e-06 prot_P47895 [extracellular] + pmet_r0757 [mitochondria] => 2 H+ [mitochondria] + NADPH [mitochondria] + vanillylmandelate [mitochondria]
   Genes: ALDH1A3

167. 3-Methoxy-4-Hydroxyphenylglycolaldehyde:NAD+ Oxidoreductase Tyrosine Metabolism (reversible) (No2)
   5.2411e-06 prot_P30838 [extracellular] + pmet_r0756_REV [mitochondria] => H2O [mitochondria] + NAD+ [mitochondria] + 3-methoxy-4-hydroxyphenylglycolaldehyde [mitochondria]
   Genes: ALDH3A1

168. 3-Methoxy-4-Hydroxyphenylglycolaldehyde:NAD+ Oxidoreductase Tyrosine Metabolism (reversible) (No3)
   5.2411e-06 prot_P48448 [extracellular] + pmet_r0756_REV [mitochondria] => H2O [mitochondria] + NAD+ [mitochondria] + 3-methoxy-4-hydroxyphenylglycolaldehyde [mitochondria]
   Genes: ALDH3B2

169. 3-Methoxy-4-Hydroxyphenylglycolaldehyde:NAD+ Oxidoreductase Tyrosine Metabolism (reversible) (No4)
   5.2411e-06 prot_P47895 [extracellular] + pmet_r0756_REV [mitochondria] => H2O [mitochondria] + NAD+ [mitochondria] + 3-methoxy-4-hydroxyphenylglycolaldehyde [mitochondria]
   Genes: ALDH1A3

170. 3-Methoxy-4-Hydroxyphenylglycolaldehyde:NAD+ Oxidoreductase Tyrosine Metabolism (No2)
   6.132e-06 prot_P30838 [extracellular] + pmet_r0756 [mitochondria] => 2 H+ [mitochondria] + NADH [mitochondria] + vanillylmandelate [mitochondria]
   Genes: ALDH3A1

171. 3-Methoxy-4-Hydroxyphenylglycolaldehyde:NAD+ Oxidoreductase Tyrosine Metabolism (No3)
   6.132e-06 prot_P48448 [extracellular] + pmet_r0756 [mitochondria] => 2 H+ [mitochondria] + NADH [mitochondria] + vanillylmandelate [mitochondria]
   Genes: ALDH3B2

172. 3-Methoxy-4-Hydroxyphenylglycolaldehyde:NAD+ Oxidoreductase Tyrosine Metabolism (No4)
   6.132e-06 prot_P47895 [extracellular] + pmet_r0756 [mitochondria] => 2 H+ [mitochondria] + NADH [mitochondria] + vanillylmandelate [mitochondria]
   Genes: ALDH1A3

173. Uroporphyrinogen I Carboxy-Lyase (No1)
   4 H+ + uroporphyrinogen I + 0.00087627 prot_P06132 => 4 CO2 + coproporphyrinogen I  (extracellular)
   Genes: UROD

174. Uroporphyrinogen I Carboxy-Lyase (reversible) (No1)
   4 CO2 + coproporphyrinogen I + 0.00087627 prot_P06132 => 4 H+ + uroporphyrinogen I  (extracellular)
   Genes: UROD

175. Hydroxysteroid (17-Beta) Dehydrogenase 7 (No1)
   3 H+ [endoplasmic reticulum] + NADP+ [endoplasmic reticulum] + 3-keto-4-methylzymosterol [endoplasmic reticulum] + 4.7893e-05 prot_P56937 [extracellular] => NADPH [endoplasmic reticulum] + 4alpha-methylzymosterol [endoplasmic reticulum]
   Genes: HSD17B7

176. Hydroxysteroid (17-Beta) Dehydrogenase 7 (reversible) (No1)
   NADPH [endoplasmic reticulum] + 4alpha-methylzymosterol [endoplasmic reticulum] + 0.00038052 prot_P56937 [extracellular] => 3 H+ [endoplasmic reticulum] + NADP+ [endoplasmic reticulum] + 3-keto-4-methylzymosterol [endoplasmic reticulum]
   Genes: HSD17B7

177. 2-Deoxyuridine 5-Diphosphate:Oxidized-Thioredoxin 2-Oxidoreductase (No1)
   dADP [mitochondria] + H2O [mitochondria] + mitooxidized thioredoxin [mitochondria] + 0.00095785 prot_Q7LG56 [extracellular] + 0.00095785 prot_P23921 [extracellular] + 0.00095785 prot_P31350 [extracellular] => ADP [mitochondria] + thioredoxin [mitochondria]
   Genes: RRM2B and RRM1 and RRM2

178. NADPH:Oxidized-Thioredoxin Oxidoreductase (arm)
   NADP+ + thioredoxin => pmet_r1433  (mitochondria)
   Genes: TXNRD2 or TXNRD1

179. NADPH:Oxidized-Thioredoxin Oxidoreductase (No1)
   5.9647e-06 prot_Q9NNW7 [extracellular] + pmet_r1433 [mitochondria] => H+ [mitochondria] + mitooxidized thioredoxin [mitochondria] + NADPH [mitochondria]
   Genes: TXNRD2

180. 2-Deoxyuridine 5-Diphosphate:Oxidized-Thioredoxin 2-Oxidoreductase (No1)
   dGDP [mitochondria] + H2O [mitochondria] + mitooxidized thioredoxin [mitochondria] + 0.00095785 prot_Q7LG56 [extracellular] + 0.00095785 prot_P23921 [extracellular] + 0.00095785 prot_P31350 [extracellular] => GDP [mitochondria] + thioredoxin [mitochondria]
   Genes: RRM2B and RRM1 and RRM2

181. NADPH:Oxidized-Thioredoxin Oxidoreductase (No2)
   5.9647e-06 prot_Q16881 [extracellular] + pmet_r1433 [mitochondria] => H+ [mitochondria] + mitooxidized thioredoxin [mitochondria] + NADPH [mitochondria]
   Genes: TXNRD1

182. 2',3'-Cyclic-Nucleotide 3'-Phosphodiesterase (No1)
   H2O + 2,3-cyclic-UMP + 8.3333e-08 prot_P09543 => H+ + 3-UMP  (extracellular)
   Genes: CNP

183. 2',3'-Cyclic-Nucleotide 3'-Phosphodiesterase (reversible) (No1)
   H+ + 3-UMP + 8.3333e-08 prot_P09543 => H2O + 2,3-cyclic-UMP  (extracellular)
   Genes: CNP

184. Peptidyl-Dipeptidase A (arm)
   H2O + N-acetyl-seryl-aspartyl-lysyl-proline => pmet_RE2445E  (extracellular)
   Genes: ACE2 or ACE

185. Peptidyl-Dipeptidase A (No1)
   pmet_RE2445E + 4.0611e-08 prot_Q9BYF1 => N-acetyl-seryl-aspartate + lysyl-proline  (extracellular)
   Genes: ACE2

186. Peptidyl-Dipeptidase A (reversible) (arm)
   N-acetyl-seryl-aspartate + lysyl-proline => pmet_RE2445E_REV  (extracellular)
   Genes: ACE2 or ACE

187. Peptidyl-Dipeptidase A (reversible) (No1)
   4.0611e-08 prot_Q9BYF1 + pmet_RE2445E_REV => H2O + N-acetyl-seryl-aspartyl-lysyl-proline  (extracellular)
   Genes: ACE2

188. Peptidyl-Dipeptidase A (reversible) (No2)
   4.6764e-07 prot_P12821 + pmet_RE2445E_REV => H2O + N-acetyl-seryl-aspartyl-lysyl-proline  (extracellular)
   Genes: ACE

189. Peptidyl-Dipeptidase A (No2)
   pmet_RE2445E + 4.6764e-07 prot_P12821 => N-acetyl-seryl-aspartate + lysyl-proline  (extracellular)
   Genes: ACE

Genes: CA12, CA2, CA9, CA14, CA6, CA1, NAE1, CA3, CA4, CA7, CA5B, CA5A, CA8, CA13, CAT, ABTB2, PRDX6, EPX, PXDN, PXDNL, LPO, ADHFE1, ADH6, PTGR3, ADH1A, ADH7, ADH1B, ADH5, ADH4, ADH1C, LHPP, PPA2, PRUNE1, PPA1, MPO, TPO, ENSG00000277603, TXNRD1, CYB5R3, CYB5R1, CYB5R2, SCD, SCD5, ALPL, ALDH3B1, ALDH3A1, ALDH3B2, ALDH1A3, UROD, HSD17B7, SOAT1, SOAT2, GPAT3, GPAT4, GLB1, RRM2B, RRM1, RRM2, TXNRD2, ACOX3, ACOX1, CNP, ACE2, ACE, SULT1A1